glycogen biosynthesis III (from alpha-maltose 1-phosphate) in an organism or community that the file does not name
Subsystem of SRR22360844_bin.10 (ParkinsonLab/Chicken_microbiome), a genome-scale metabolic model of an organism or community that the file does not name. It holds 5 reactions and 1 gene.
The model file names no subsystems; reactions are grouped by the subsystem or pathway that their identifiers have in BiGG, VMH, KEGG or MetaCyc, so a group may be only a fragment of its pathway.

reaction | equation | compartment | EC | gene rule | PMID
alpha-D-Glucose 1-phosphate 1,6-phosphomutase | Glucose-1-phosphate <=> D-glucose-6-phosphate | cytosol | 5.4.2.2, 2.7.5.1 | k141_99261_5301_4006 | -
D-Ribose 1,5-phosphomutase | Ribose 1-phosphate <=> ribose-5-phosphate | cytosol | 5.4.2.2, 2.7.5.1 | k141_99261_5301_4006 | -
alpha-D-Hexose 1-phosphate 1,6-phosphomutase | alpha-D-Hexose 1-phosphate <=> alpha-D-Hexose 6-phosphate | cytosol | 5.4.2.2, 2.7.5.1 | k141_99261_5301_4006 | -
alpha-D-glucose 1,6-phosphomutase | Glucose-1-phosphate <=> beta-D-Glucose 6-phosphate | cytosol | 5.4.2.2, 2.7.5.1 | k141_99261_5301_4006 | -
D-Ribose 1,5-phosphomutase | Ribose 1-phosphate <=> alpha-D-Ribose 5-phosphate | cytosol | 5.4.2.2, 2.7.5.1 | k141_99261_5301_4006 | -